One subsystem of MD2 (SystemsBioinformatics/pub-data), a genome-scale metabolic model of Pseudomonas putida KT2440: 150 reactions and 85 genes.

1. Na+/ 2,3-Dioxo-L-gulonate symport (periplasm)
   2,3-Dioxo-L-gulonate [periplasm] + Sodium [periplasm] -> 2,3-Dioxo-L-gulonate [cytosol] + Sodium [cytosol]
   Genes: PP_1167 and PP_1169

2. 2-Acyl-sn-glycero-3-phosphatidate (n-C12:0) transporter via facilitated diffusion (periplasm)
   2-dodecanoyl-sn-glycerol 3-phosphate [periplasm] -> 2-dodecanoyl-sn-glycerol 3-phosphate [cytosol]
   Genes: PP_1700

3. 2-Acyl-sn-glycero-3-phosphatidate (n-C14:0) transporter via facilitated diffusion (periplasm)
   2-tetradecanoyl-sn-glycerol 3-phosphate [periplasm] -> 2-tetradecanoyl-sn-glycerol 3-phosphate [cytosol]
   Genes: PP_1700

4. 2-Acyl-sn-glycero-3-phosphatidate (n-C14:1) transporter via facilitated diffusion (periplasm)
   2-tetradec-7-enoyl-sn-glycerol 3-phosphate [periplasm] -> 2-tetradec-7-enoyl-sn-glycerol 3-phosphate [cytosol]
   Genes: PP_1700

5. 2-Acyl-sn-glycero-3-phosphatidate (n-C16:0) transporter via facilitated diffusion (periplasm)
   2-hexadecanoyl-sn-glycerol 3-phosphate [periplasm] -> 2-hexadecanoyl-sn-glycerol 3-phosphate [cytosol]
   Genes: PP_1700

6. 2-Acyl-sn-glycero-3-phosphatidate (n-C16:1) transporter via facilitated diffusion (periplasm)
   2-hexadec-9-enoyl-sn-glycerol 3-phosphate [periplasm] -> 2-hexadec-9-enoyl-sn-glycerol 3-phosphate [cytosol]
   Genes: PP_1700

7. 2-Acyl-sn-glycero-3-phosphatidate (n-C18:0) transporter via facilitated diffusion (periplasm)
   2-octadecanoyl-sn-glycerol 3-phosphate [periplasm] -> 2-octadecanoyl-sn-glycerol 3-phosphate [cytosol]
   Genes: PP_1700

8. 2-Acyl-sn-glycero-3-phosphatidate (n-C18:1) transporter via facilitated diffusion (periplasm)
   2-octadec-11-enoyl-sn-glycerol 3-phosphate [periplasm] -> 2-octadec-11-enoyl-sn-glycerol 3-phosphate [cytosol]
   Genes: PP_1700

9. 2-Acyl-sn-glycero-3-phosphoethanolamine (n-C12:0) transporter via facilitated diffusion (periplasm)
   2-Acyl-sn-glycero-3-phosphoethanolamine (n-C12:0) [periplasm] -> 2-Acyl-sn-glycero-3-phosphoethanolamine (n-C12:0) [cytosol]
   Genes: PP_1700

10. 2-Acyl-sn-glycero-3-phosphoethanolamine (n-C14:0) transporter via facilitated diffusion (periplasm)
   2-Acyl-sn-glycero-3-phosphoethanolamine (n-C14:0) [periplasm] -> 2-Acyl-sn-glycero-3-phosphoethanolamine (n-C14:0) [cytosol]
   Genes: PP_1700

11. 2-Acyl-sn-glycero-3-phosphoethanolamine (n-C14:1) transporter via facilitated diffusion (periplasm)
   2-Acyl-sn-glycero-3-phosphoethanolamine (n-C14:1) [periplasm] -> 2-Acyl-sn-glycero-3-phosphoethanolamine (n-C14:1) [cytosol]
   Genes: PP_1700

12. 2-Acyl-sn-glycero-3-phosphoethanolamine (n-C16:0) transporter via facilitated diffusion (periplasm)
   2-Acyl-sn-glycero-3-phosphoethanolamine (n-C16:0) [periplasm] -> 2-Acyl-sn-glycero-3-phosphoethanolamine (n-C16:0) [cytosol]
   Genes: PP_1700

13. 2-Acyl-sn-glycero-3-phosphoethanolamine (n-C16:1) transporter via facilitated diffusion (periplasm)
   2-Acyl-sn-glycero-3-phosphoethanolamine (n-C16:1) [periplasm] -> 2-Acyl-sn-glycero-3-phosphoethanolamine (n-C16:1) [cytosol]
   Genes: PP_1700

14. 2-Acyl-sn-glycero-3-phosphoethanolamine (n-C18:0) transporter via facilitated diffusion (periplasm)
   2-Acyl-sn-glycero-3-phosphoethanolamine (n-C18:0) [periplasm] -> 2-Acyl-sn-glycero-3-phosphoethanolamine (n-C18:0) [cytosol]
   Genes: PP_1700

15. 2-Acyl-sn-glycero-3-phosphoethanolamine (n-C18:1) transporter via facilitated diffusion (periplasm)
   2-Acyl-sn-glycero-3-phosphoethanolamine (n-C18:1) [periplasm] -> 2-Acyl-sn-glycero-3-phosphoethanolamine (n-C18:1) [cytosol]
   Genes: PP_1700

16. 2-Acyl-sn-glycero-3-phosphoglycerol (n-C12:0) transporter via facilitated diffusion (periplasm)
   2-Acyl-sn-glycero-3-phosphoglycerol (n-C12:0) [periplasm] -> 2-Acyl-sn-glycero-3-phosphoglycerol (n-C12:0) [cytosol]
   Genes: PP_1700

17. 2-Acyl-sn-glycero-3-phosphoglycerol (n-C14:0) transporter via facilitated diffusion (periplasm)
   2-Acyl-sn-glycero-3-phosphoglycerol (n-C14:0) [periplasm] -> 2-Acyl-sn-glycero-3-phosphoglycerol (n-C14:0) [cytosol]
   Genes: PP_1700

18. 2-Acyl-sn-glycero-3-phosphoglycerol (n-C14:1) transporter via facilitated diffusion (periplasm)
   2-Acyl-sn-glycero-3-phosphoglycerol (n-C14:1) [periplasm] -> 2-Acyl-sn-glycero-3-phosphoglycerol (n-C14:1) [cytosol]
   Genes: PP_1700

19. 2-Acyl-sn-glycero-3-phosphoglycerol (n-C16:0) transporter via facilitated diffusion (periplasm)
   2-Acyl-sn-glycero-3-phosphoglycerol (n-C16:0) [periplasm] -> 2-Acyl-sn-glycero-3-phosphoglycerol (n-C16:0) [cytosol]
   Genes: PP_1700

20. 2-Acyl-sn-glycero-3-phosphoglycerol (n-C16:1) transporter via facilitated diffusion (periplasm)
   2-Acyl-sn-glycero-3-phosphoglycerol (n-C16:1) [periplasm] -> 2-Acyl-sn-glycero-3-phosphoglycerol (n-C16:1) [cytosol]
   Genes: PP_1700

21. 2-Acyl-sn-glycero-3-phosphoglycerol (n-C18:0) transporter via facilitated diffusion (periplasm)
   2-Acyl-sn-glycero-3-phosphoglycerol (n-C18:0) [periplasm] -> 2-Acyl-sn-glycero-3-phosphoglycerol (n-C18:0) [cytosol]
   Genes: PP_1700

22. 2-Acyl-sn-glycero-3-phosphoglycerol (n-C18:1) transporter via facilitated diffusion (periplasm)
   2-Acyl-sn-glycero-3-phosphoglycerol (n-C18:1) [periplasm] -> 2-Acyl-sn-glycero-3-phosphoglycerol (n-C18:1) [cytosol]
   Genes: PP_1700

23. 2-Deoxy-D-glucose transport via PEP:Pyr PTS (periplasm)
   2 Deoxy D glucose [periplasm] + Phosphoenolpyruvate [cytosol] -> 2 Deoxy D glucose 6 phosphate [cytosol] + Pyruvate [cytosol]
   Genes: PP_0948

24. 4-hydroxybenzoate transport out via antiporter
   4-Hydroxybenzoate [cytosol] + H+ [periplasm] -> 4-Hydroxybenzoate [periplasm] + H+ [cytosol]
   Genes: PP_1150 and PP_1152

25. Acetoacetate transport via proton symport  (periplasm)
   Acetoacetate [periplasm] + H+ [periplasm] <-> Acetoacetate [cytosol] + H+ [cytosol]
   Genes: PP_3124

26. N-Acetyl-D-glucosamine transport via PEP:Pyr PTS  (periplasm)
   N-Acetyl-D-glucosamine [periplasm] + Phosphoenolpyruvate [cytosol] -> N-Acetyl-D-glucosamine 6-phosphate [cytosol] + Pyruvate [cytosol]
   Genes: PP_0948

27. N-acetyl-D-mannosamine transport via PTS  (periplasm)
   N-Acetyl-D-mannosamine [periplasm] + Phosphoenolpyruvate [cytosol] -> N-Acetyl-D-mannosamine 6-phosphate [cytosol] + Pyruvate [cytosol]
   Genes: PP_0948

28. N-acetylmuramate transport via PEP:Pyr PTS (periplasm)
   N-Acetylmuramate [periplasm] + Phosphoenolpyruvate [cytosol] -> N-acetylmuramate 6-phosphate [cytosol] + Pyruvate [cytosol]
   Genes: PP_0948

29. O-Acetyl-L-serine export via facilitated transport
   O-Acetyl-L-serine [cytosol] -> O-Acetyl-L-serine [periplasm]
   Genes: PP_3405 or PP_2872

30. Na+/Acetate symport (periplasm)
   Acetate [periplasm] + Sodium [periplasm] -> Acetate [cytosol] + Sodium [cytosol]
   Genes: PP_1743

31. Adenine transport via proton symport (reversible) (periplasm)
   Adenine [periplasm] + H+ [periplasm] <-> Adenine [cytosol] + H+ [cytosol]
   Genes: PP_4653 or PP_3992

32. Adenosylcobalamin transport via ABC system (periplasm)
   Adenosylcobalamin [periplasm] + ATP [cytosol] + H2O [cytosol] -> Adenosylcobalamin [cytosol] + ADP [cytosol] + H+ [cytosol] + Phosphate [cytosol]
   Genes: PP_0524 and PP_4688

33. D-alanyl-D-alanine (DalaDala) transport via ABC system (periplasm)
   D-Alanyl-D-alanine [periplasm] + ATP [cytosol] + H2O [cytosol] -> ADP [cytosol] + D-Alanyl-D-alanine [cytosol] + H+ [cytosol] + Phosphate [cytosol]
   Genes: PP_0881 and PP_0880 and PP_0879 and PP_0878 and PP_0885

34. L-alanine transport in via proton symport (periplasm)
   L-Alanine [periplasm] + H+ [periplasm] -> L-Alanine [cytosol] + H+ [cytosol]
   Genes: PP_4840

35. L-alanine transport in via proton symport (periplasm)
   L-Alanine [periplasm] + H+ [periplasm] -> L-Alanine [cytosol] + H+ [cytosol]
   Genes: PP_4840

36. L-alanine transport in via sodium symport (periplasm)
   L-Alanine [periplasm] + Sodium [periplasm] -> L-Alanine [cytosol] + Sodium [cytosol]
   Genes: PP_0496

37. Allantoin transport in via proton symport (periplasm)
   Allantoin [periplasm] + H+ [periplasm] <-> Allantoin [cytosol] + H+ [cytosol]
   Genes: PP_4309

38. L-arabinose transport via proton antiport (periplasm)
   L-Arabinose [cytosol] + H+ [periplasm] -> L-Arabinose [periplasm] + H+ [cytosol]
   Genes: PP_2428

39. Aerobactin transport via ABC system (periplasm)
   Aerobactin [periplasm] + ATP [cytosol] + H2O [cytosol] -> ADP [cytosol] + Aerobactin [cytosol] + H+ [cytosol] + Phosphate [cytosol]
   Genes: PP_2592

40. Arbutin transport via PEP:Pyr PTS (periplasm)
   Arbutin [periplasm] + Phosphoenolpyruvate [cytosol] -> Arbutin 6-phosphate [cytosol] + Pyruvate [cytosol]
   Genes: PP_0948

41. L-arginine transport out via proton antiport (cytoplasm to periplasm)
   L-Arginine [cytosol] + H+ [periplasm] -> L-Arginine [periplasm] + H+ [cytosol]
   Genes: PP_0916

42. L-ascorbate transport via PEP:Pyr PTS (periplasm)
   L-Ascorbate [periplasm] + Phosphoenolpyruvate [cytosol] -> L-ascorbate-6-phosphate [cytosol] + Pyruvate [cytosol]
   Genes: PP_0948

43. Arsenite efflux via ATP hydrolysis (periplasm), EC 3.6.3.16
   Arsenite [cytosol] + ATP [cytosol] + H2O [cytosol] -> ADP [cytosol] + Arsenite [periplasm] + H+ [cytosol] + Phosphate [cytosol]
   Genes: PP_1929

44. L-aspartate transport in via proton symport (periplasm)
   L-Aspartate [periplasm] + H+ [periplasm] -> L-Aspartate [cytosol] + H+ [cytosol]
   Genes: PP_0137

45. Beta-alanine transport in via proton symport (periplasm)
   Beta-Alanine [periplasm] + H+ [periplasm] -> Beta-Alanine [cytosol] + H+ [cytosol]
   Genes: PP_4840

46. Butanesulfonate transport via ABC system (periplasm)
   ATP [cytosol] + Butanesulfonate [periplasm] + H2O [cytosol] -> ADP [cytosol] + Butanesulfonate [cytosol] + H+ [cytosol] + Phosphate [cytosol]
   Genes: PP_3636 and PP_0209

47. Butyrate transport via proton symport, reversible (periplasm)
   Butyrate (n-C4:0) [periplasm] + H+ [periplasm] <-> Butyrate (n-C4:0) [cytosol] + H+ [cytosol]
   Genes: PP_3124

48. Cobinamide transport via ABC system (uptake, periplasm), EC 3.6.3.33
   ATP [cytosol] + Cobinamide [periplasm] + H2O [cytosol] -> ADP [cytosol] + Cobinamide [cytosol] + H+ [cytosol] + Phosphate [cytosol]
   Genes: PP_0524 and PP_4688

49. Cob(1)alamin transport via ABC system (periplasm), EC 3.6.3.33
   ATP [cytosol] + Cob(I)alamin [periplasm] + H2O [cytosol] -> ADP [cytosol] + Cob(I)alamin [cytosol] + H+ [cytosol] + Phosphate [cytosol]
   Genes: PP_0524 and PP_4688

50. Cellobiose transport via PEPPyr PTS
   Cellobiose [extracellular space] + Phosphoenolpyruvate [cytosol] -> 6-Phospho-beta-D-glucosyl-(1,4)-D-glucose [cytosol] + Pyruvate [cytosol]
   Genes: PP_0948

51. L-Cysteinylglycine (Cys-Gly) transport via ABC system (periplasm)
   ATP [cytosol] + Cys Gly [periplasm] + H2O [cytosol] -> ADP [cytosol] + Cys Gly [cytosol] + H+ [cytosol] + Phosphate [cytosol]
   Genes: PP_0881 and PP_0880 and PP_0879 and PP_0878 and PP_0885

52. Choline transport via proton antiport (periplasm)
   Choline [cytosol] + H+ [periplasm] -> Choline [periplasm] + H+ [cytosol]
   Genes: PP_4930

53. Chitobiose transport via PEP:Pyr PTS (periplasm)
   N,N'-diacetylchitobiose [periplasm] + Phosphoenolpyruvate [cytosol] -> Diacetylchitobiose-6-phosphate [cytosol] + Pyruvate [cytosol]
   Genes: PP_0948

54. Coprogen transport via ABC system (periplasm)
   ATP [cytosol] + Coprogen [periplasm] + H2O [cytosol] -> ADP [cytosol] + Coprogen [cytosol] + H+ [cytosol] + Phosphate [cytosol]
   Genes: PP_2592

55. D-carnitine transport via ABC system (periplasm)
   ATP [cytosol] + D-Carnitine [periplasm] + H2O [cytosol] -> ADP [cytosol] + D-Carnitine [cytosol] + H+ [cytosol] + Phosphate [cytosol]
   Genes: PP_3559

56. Cytosine transport in via proton symport (periplasm)
   Cytosine [periplasm] + H+ [periplasm] -> Cytosine [cytosol] + H+ [cytosol]
   Genes: PP_3187

57. Crotonobetaine transport via ABC system (periplasm)
   ATP [cytosol] + Crotonobetaine [periplasm] + H2O [cytosol] -> ADP [cytosol] + Crotonobetaine [cytosol] + H+ [cytosol] + Phosphate [cytosol]
   Genes: PP_3559

58. Copper transport out via permease (no H+)
   Cu+ [cytosol] -> Cu+ [periplasm]
   Genes: PP_4533 or PP_5067 or PP_1353 or PP_4645 or PP_1728

59. Cyanate transport via proton symport (periplasm)
   Cyanate [periplasm] + H+ [periplasm] -> Cyanate [cytosol] + H+ [cytosol]
   Genes: PP_3751

60. L-cysteine export via facilitated transport
   L-Cysteine [cytosol] -> L-Cysteine [periplasm]
   Genes: PP_3405 or PP_2872

61. D-alanine transport in via proton symport (periplasm)
   D-Alanine [periplasm] + H+ [periplasm] -> D-Alanine [cytosol] + H+ [cytosol]
   Genes: PP_4840

62. D-arabinose transport via proton antiport (periplasm)
   D Arabinose [cytosol] + H+ [periplasm] -> D Arabinose [periplasm] + H+ [cytosol]
   Genes: PP_2428

63. D-serine transport in via proton symport (periplasm)
   H+ [periplasm] + D-Serine [periplasm] -> H+ [cytosol] + D-Serine [cytosol]
   Genes: PP_4840

64. Ethanesulfonate transport via ABC system (periplasm)
   ATP [cytosol] + Ethanesulfonate [periplasm] + H2O [cytosol] -> ADP [cytosol] + Ethanesulfonate [cytosol] + H+ [cytosol] + Phosphate [cytosol]
   Genes: PP_3636 and PP_0209

65. FAD transporter, periplasm
   Flavin adenine dinucleotide oxidized [cytosol] -> Flavin adenine dinucleotide oxidized [periplasm]
   Genes: PP_5262

66. Enterochelin transport (secretion)
   Enterochelin [cytosol] + H+ [periplasm] -> Enterochelin [periplasm] + H+ [cytosol]
   Genes: PP_4652

67. FMN transporter, periplasm
   FMN [cytosol] -> FMN [periplasm]
   Genes: PP_5262

68. Fructoselysine transport via proton symport (periplasm)
   Fructoselysine [periplasm] + H+ [periplasm] -> Fructoselysine [cytosol] + H+ [cytosol]
   Genes: PP_1259

69. Fructose transport via PEP:Pyr PTS (f6p generating) (periplasm)
   D-Fructose [periplasm] + Phosphoenolpyruvate [cytosol] -> D-Fructose 6-phosphate [cytosol] + Pyruvate [cytosol]
   Genes: PP_0948

70. D-fructose transport via PEP:Pyr PTS (periplasm)
   D-Fructose [periplasm] + Phosphoenolpyruvate [cytosol] -> D-Fructose 1-phosphate [cytosol] + Pyruvate [cytosol]
   Genes: PP_0948

71. F- efflux transport
   Fluoride [cytosol] -> Fluoride [periplasm]
   Genes: PP_4001

72. L-galactonate transport via proton symport (periplasm)
   L-Galactonate [periplasm] + H+ [periplasm] -> L-Galactonate [cytosol] + H+ [cytosol]
   Genes: PP_2837

73. D-galactarte transport via proton symport, reversible (periplasm)
   D-Galactarate [periplasm] + H+ [periplasm] <-> D-Galactarate [cytosol] + H+ [cytosol]
   Genes: PP_3600

74. Galactitol transport via PEP:Pyr PTS (periplasm)
   Galactitol [periplasm] + Phosphoenolpyruvate [cytosol] -> Galactitol 1-phosphate [cytosol] + Pyruvate [cytosol]
   Genes: PP_0948

75. D-glucosamine transport via PEP:Pyr PTS (periplasm)
   D-Glucosamine [periplasm] + Phosphoenolpyruvate [cytosol] -> D-Glucosamine 6-phosphate [cytosol] + Pyruvate [cytosol]
   Genes: PP_0948

76. D-glucose transport via PEP:Pyr PTS (periplasm)
   D-Glucose [periplasm] + Phosphoenolpyruvate [cytosol] -> D-Glucose 6-phosphate [cytosol] + Pyruvate [cytosol]
   Genes: PP_0948

77. D-glucarate transport via proton symport, reversible (periplasm)
   D-Glucarate [periplasm] + H+ [periplasm] <-> D-Glucarate [cytosol] + H+ [cytosol]
   Genes: PP_3600

78. L-glutamine transport via ABC system (periplasm), EC 3.6.3.21
   ATP [cytosol] + L-Glutamine [periplasm] + H2O [cytosol] -> ADP [cytosol] + L-Glutamine [cytosol] + H+ [cytosol] + Phosphate [cytosol]
   Genes: PP_5023

79. L-glutamate transport via proton symport, reversible (periplasm)
   L-Glutamate [periplasm] + H+ [periplasm] <-> L-Glutamate [cytosol] + H+ [cytosol]
   Genes: PP_0137

80. Glycine betaine transport via proton antiport (periplasm)
   Glycine betaine [cytosol] + H+ [periplasm] -> Glycine betaine [periplasm] + H+ [cytosol]
   Genes: PP_4930

81. Glycerol-3-phosphate : phosphate antiporter (periplasm)
   Glycerol 3-phosphate [periplasm] + Phosphate [cytosol] -> Glycerol 3-phosphate [cytosol] + Phosphate [periplasm]
   Genes: PP_2548

82. D-glycerate transport via proton symport, reversible (periplasm)
   (R)-Glycerate [periplasm] + H+ [periplasm] <-> (R)-Glycerate [cytosol] + H+ [cytosol]
   Genes: PP_3600

83. Glycolate transport via sodium symport (periplasm)
   Glycolate [periplasm] + Sodium [periplasm] -> Glycolate [cytosol] + Sodium [cytosol]
   Genes: PP_1743

84. Glycine transport in via proton symport (periplasm)
   Glycine [periplasm] + H+ [periplasm] -> Glycine [cytosol] + H+ [cytosol]
   Genes: PP_4840

85. Glycine transport in via proton symport (periplasm)
   Glycine [periplasm] + H+ [periplasm] -> Glycine [cytosol] + H+ [cytosol]
   Genes: PP_4840

86. Glycine transport in via sodium symport (periplasm)
   Glycine [periplasm] + Sodium [periplasm] -> Glycine [cytosol] + Sodium [cytosol]
   Genes: PP_0496

87. Guanosine transport out via proton antiport (periplasm)
   Guanosine [cytosol] + H+ [periplasm] -> Guanosine [periplasm] + H+ [cytosol]
   Genes: PP_2647

88. Reduced glutathione via ABC system (periplasm)
   ATP [cytosol] + Reduced glutathione [periplasm] + H2O [cytosol] -> ADP [cytosol] + Reduced glutathione [cytosol] + H+ [cytosol] + Phosphate [cytosol]
   Genes: PP_4455 and PP_4453

89. Guanine transport in via proton symport (periplasm)
   Guanine [periplasm] + H+ [periplasm] -> Guanine [cytosol] + H+ [cytosol]
   Genes: PP_3992

90. H2O transport via diffusion (periplasm)
   H2O [periplasm] <-> H2O [cytosol]
   Genes: PP_4282

91. 3-hydroxycinnamic acid transport via proton symport, reversible (periplasm)
   3-hydroxycinnamic acid [periplasm] + H+ [periplasm] <-> 3-hydroxycinnamic acid [cytosol] + H+ [cytosol]
   Genes: PP_3349

92. Hexanoate transport via proton symport, reversible (periplasm)
   H+ [periplasm] + Hexanoate (n-C6:0) [periplasm] <-> H+ [cytosol] + Hexanoate (n-C6:0) [cytosol]
   Genes: PP_3124

93. L-histidine reversible transport via proton symport (periplasm)
   H+ [periplasm] + L-Histidine [periplasm] <-> H+ [cytosol] + L-Histidine [cytosol]
   Genes: PP_0927

94. L-homoserineserine efflux via proton symport
   H+ [periplasm] + L-Homoserine [cytosol] -> H+ [cytosol] + L-Homoserine [periplasm]
   Genes: PP_2239 or PP_0198

95. 3-(3-hydroxyphenyl)propionate transport via proton symport, reversible (periplasm)
   3-(3-hydroxy-phenyl)propionate [periplasm] + H+ [periplasm] <-> 3-(3-hydroxy-phenyl)propionate [cytosol] + H+ [cytosol]
   Genes: PP_3349

96. L-isoleucine reversible transport via proton symport (periplasm)
   H+ [periplasm] + L-Isoleucine [periplasm] -> H+ [cytosol] + L-Isoleucine [cytosol]
   Genes: PP_4184

97. Indole transport via proton symport, irreversible (periplasm)
   H+ [cytosol] + Indole [cytosol] -> H+ [periplasm] + Indole [periplasm]
   Genes: PP_4923

98. Inosine transport out via proton antiport (perisplasm)
   H+ [periplasm] + Inosine [cytosol] -> H+ [cytosol] + Inosine [periplasm]
   Genes: PP_2647

99. Isethionate transport via ABC system (periplasm)
   ATP [cytosol] + H2O [cytosol] + Isethionic acid [periplasm] -> ADP [cytosol] + H+ [cytosol] + Isethionic acid [cytosol] + Phosphate [cytosol]
   Genes: PP_3636 and PP_0209

100. Lactose transport via proton aniport (periplasm)
   H+ [periplasm] + Lactose [cytosol] -> H+ [cytosol] + Lactose [periplasm]
   Genes: PP_2428

101. L-cysteate transport via ABC system (periplasm)
   L-Cysteate [periplasm] + ATP [cytosol] + H2O [cytosol] -> L-Cysteate [cytosol] + ADP [cytosol] + H+ [cytosol] + Phosphate [cytosol]
   Genes: PP_3636 and PP_0209

102. L-lysine transport out via proton antiport (cytoplasm to periplasm)
   H+ [periplasm] + L-Lysine [cytosol] -> H+ [cytosol] + L-Lysine [periplasm]
   Genes: PP_0916

103. Maltose transport via PEP:Pyr PTS (periplasm)
   Maltose [periplasm] + Phosphoenolpyruvate [cytosol] -> Maltose 6'-phosphate [cytosol] + Pyruvate [cytosol]
   Genes: PP_0948

104. 2-O-alpha-mannosyl-D-glycerate transport via PEP:Pyr PTS (periplasm)
   2(alpha-D-Mannosyl)-D-glycerate [periplasm] + Phosphoenolpyruvate [cytosol] -> 2(alpha-D-Mannosyl-6-phosphate)-D-glycerate [cytosol] + Pyruvate [cytosol]
   Genes: PP_0948

105. D-mannose transport via PEP:Pyr PTS (periplasm)
   D-Mannose [periplasm] + Phosphoenolpyruvate [cytosol] -> D-Mannose 6-phosphate [cytosol] + Pyruvate [cytosol]
   Genes: PP_0948

106. Melibiose transport in via antiport (periplasm)
   H+ [periplasm] + Melibiose [cytosol] -> H+ [cytosol] + Melibiose [periplasm]
   Genes: PP_2428

107. Methylpshophonic acid abc transporter
   ATP [cytosol] + H2O [cytosol] + Methylphosphonic acid [periplasm] -> ADP [cytosol] + H+ [cytosol] + Methylphosphonic acid [cytosol] + Phosphate [cytosol]
   Genes: PP_0824

108. D-methionine transport via ABC system (periplasm)
   ATP [cytosol] + H2O [cytosol] + D-Methionine [periplasm] -> ADP [cytosol] + H+ [cytosol] + D-Methionine [cytosol] + Phosphate [cytosol]
   Genes: PP_0112 and PP_0114 and PP_0219

109. S-methylmethionine permease (periplasm)
   H+ [periplasm] + S-Methyl-L-methionine [periplasm] -> H+ [cytosol] + S-Methyl-L-methionine [cytosol]
   Genes: PP_0660

110. Mannitol transport via PEP:Pyr PTS (periplasm)
   D-Mannitol [periplasm] + Phosphoenolpyruvate [cytosol] -> D-Mannitol 1-phosphate [cytosol] + Pyruvate [cytosol]
   Genes: PP_0948

111. Methanesulfonate transport via ABC system (periplasm)
   ATP [cytosol] + H2O [cytosol] + Methanesulfonate [periplasm] -> ADP [cytosol] + H+ [cytosol] + Methanesulfonate [cytosol] + Phosphate [cytosol]
   Genes: PP_3636 and PP_0209

112. NMN permease (periplasm)
   NMN [periplasm] -> NMN [cytosol]
   Genes: PP_2860

113. Nitrate transport in via proton symport (periplasm)
   H+ [periplasm] + Nitrate [periplasm] -> H+ [cytosol] + Nitrate [cytosol]
   Genes: PP_2092

114. Oxalate:Formate antiporter (periplasm)
   Formate [cytosol] + Oxalate [periplasm] <-> Formate [periplasm] + Oxalate [cytosol]
   Genes: PP_0288

115. Protoheme transport via ABC system (periplasm), EC 3.6.3.41
   ATP [cytosol] + H2O [cytosol] + Protoheme [cytosol] -> ADP [cytosol] + H+ [cytosol] + Protoheme [periplasm] + Phosphate [cytosol]
   Genes: PP_4323 and PP_4327 and PP_4325 and PP_4326

116. L-phenylalanine reversible transport via proton symport (periplasm)
   H+ [periplasm] + L-Phenylalanine [periplasm] <-> H+ [cytosol] + L-Phenylalanine [cytosol]
   Genes: PP_0927

117. 3-phenylpropionate transport via proton symport, reversible (periplasm)
   H+ [periplasm] + Phenylpropanoate [periplasm] <-> H+ [cytosol] + Phenylpropanoate [cytosol]
   Genes: PP_1831

118. L-Prolinylglycine (Pro-Gly) transport via ABC system (periplasm)
   ATP [cytosol] + H2O [cytosol] + L-Prolinylglycine [periplasm] -> ADP [cytosol] + H+ [cytosol] + Phosphate [cytosol] + L-Prolinylglycine [cytosol]
   Genes: PP_0881 and PP_0880 and PP_0879 and PP_0878 and PP_0885

119. Psicoselysine transport via proton symport (periplasm)
   H+ [periplasm] + Psicoselysine [periplasm] -> H+ [cytosol] + Psicoselysine [cytosol]
   Genes: PP_1259

120. Putrescine transport in via proton symport
   H+ [periplasm] + Putrescine [periplasm] -> H+ [cytosol] + Putrescine [cytosol]
   Genes: PP_1229

121. D-sorbitol transport via PEP:Pyr PTS (periplasm)
   Phosphoenolpyruvate [cytosol] + D-Sorbitol [periplasm] -> Pyruvate [cytosol] + D-Sorbitol 6-phosphate [cytosol]
   Genes: PP_0948

122. Shikimate transport in via proton symport (periplasm)
   H+ [periplasm] + Shikimate [periplasm] -> H+ [cytosol] + Shikimate [cytosol]
   Genes: PP_1458

123. Spermidine transport out via proton antiport (periplasm)
   H+ [periplasm] + Spermidine [cytosol] -> H+ [cytosol] + Spermidine [periplasm]
   Genes: PP_1701

124. Sucrose transport via PEP:Pyr  (periplasm)
   Phosphoenolpyruvate [cytosol] + Sucrose [periplasm] -> Pyruvate [cytosol] + Sucrose 6-phosphate [cytosol]
   Genes: PP_0948

125. Sulfoacetate transport via ABC system (periplasm)
   ATP [cytosol] + H2O [cytosol] + Sulfoacetate [periplasm] -> ADP [cytosol] + H+ [cytosol] + Phosphate [cytosol] + Sulfoacetate [cytosol]
   Genes: PP_3636 and PP_0209

126. Taurine transport via ABC system (periplasm), EC 3.6.3.36
   ATP [cytosol] + H2O [cytosol] + Taurine [periplasm] -> ADP [cytosol] + H+ [cytosol] + Phosphate [cytosol] + Taurine [cytosol]
   Genes: PP_3636 and PP_0209

127. Thiol:disulfide reductase (DsbC)
   Protein disulfide isomerase II (oxidized) [periplasm] + Fused thiol:disulfide interchange protein (reduced) [cytosol] -> Protein disulfide isomerase II (reduced) [periplasm] + Fused thiol:disulfide interchange protein (oxidized) [cytosol]
   Genes: PP_1469 and PP_4235

128. Thiol:disulfide reductase (DsbG)
   Fused thiol:disulfide interchange protein (reduced) [cytosol] + Periplasmic disulfide isomerase/thiol-disulphide oxidase (oxidized) [periplasm] -> Fused thiol:disulfide interchange protein (oxidized) [cytosol] + Periplasmic disulfide isomerase/thiol-disulphide oxidase (reduced) [periplasm]
   Genes: PP_4237 and PP_4235

129. Trehalose transport via PEP:Pyr PTS (periplasm), EC 2.7.1.69
   Phosphoenolpyruvate [cytosol] + Trehalose [periplasm] -> Pyruvate [cytosol] + Alpha,alpha'-Trehalose 6-phosphate [cytosol]
   Genes: PP_0948

130. L-tryptophan reversible transport via proton symport (periplasm)
   H+ [periplasm] + L-Tryptophan [periplasm] <-> H+ [cytosol] + L-Tryptophan [cytosol]
   Genes: PP_0927

131. L-tyrosine reversible transport via proton symport (periplasm)
   H+ [periplasm] + L-Tyrosine [periplasm] <-> H+ [cytosol] + L-Tyrosine [cytosol]
   Genes: PP_0927

132. Uric acid transporter
   H+ [periplasm] + Urate [periplasm] -> H+ [cytosol] + Urate [cytosol]
   Genes: PP_4290

133. Xanthine transport in via proton symport (periplasm)
   H+ [periplasm] + Xanthine [periplasm] -> H+ [cytosol] + Xanthine [cytosol]
   Genes: PP_4290 or PP_3992

134. L-xylulose transport in via proton symport (periplasm)
   H+ [periplasm] + L-Xylulose [periplasm] -> H+ [cytosol] + L-Xylulose [cytosol]
   Genes: PP_1167 and PP_1169

135. Cadmium (Cd+2) transport out via proton antiport (periplasm)
   Cadmium [cytosol] + H+ [periplasm] + Potassium [periplasm] -> Cadmium [periplasm] + H+ [cytosol] + Potassium [cytosol]
   Genes: (PP_0043 and PP_0044 and PP_2408) or (PP_0043 and PP_0044 and PP_2408) or PP_5385

136. Ammonium transport out via K+ antiport (periplasm)
   Potassium [cytosol] + Ammonium [periplasm] -> Potassium [periplasm] + Ammonium [cytosol]
   Genes: PP_2106

137. Cobalt transport out via proton antiporter (periplasm)
   Co2+ [cytosol] + H+ [periplasm] + Potassium [periplasm] -> Co2+ [periplasm] + H+ [cytosol] + Potassium [cytosol]
   Genes: (PP_0043 and PP_0044 and PP_2408) or (PP_0043 and PP_0044 and PP_2408) or PP_5385

138. Iron(II) transport out via antiport (periplasm)
   Fe2+ [cytosol] + H+ [periplasm] + Potassium [periplasm] -> Fe2+ [periplasm] + H+ [cytosol] + Potassium [cytosol]
   Genes: (PP_0043 and PP_0044 and PP_2408) or (PP_0043 and PP_0044 and PP_2408) or PP_5385

139. Nickel transport out via antiport (periplasm)
   H+ [periplasm] + Potassium [periplasm] + Nickel [cytosol] -> H+ [cytosol] + Potassium [cytosol] + Nickel [periplasm]
   Genes: (PP_0043 and PP_0044 and PP_2408) or (PP_0043 and PP_0044 and PP_2408) or PP_5385

140. Zinc transport out via antiport (periplasm)
   H+ [periplasm] + Potassium [periplasm] + Zinc [cytosol] -> H+ [cytosol] + Potassium [cytosol] + Zinc [periplasm]
   Genes: (PP_0043 and PP_0044 and PP_2408) or (PP_0043 and PP_0044 and PP_2408) or PP_5385

141. L-leucine reversible transport via proton symport (periplasm)
   H+ [periplasm] + L-Leucine [periplasm] -> H+ [cytosol] + L-Leucine [cytosol]
   Genes: PP_4184

142. L-leucine transport out via proton antiport (periplasm)
   H+ [periplasm] + L-Leucine [cytosol] -> H+ [cytosol] + L-Leucine [periplasm]
   Genes: PP_1248

143. L-methionine transport via ABC system (periplasm)
   ATP [cytosol] + H2O [cytosol] + L-Methionine [periplasm] -> ADP [cytosol] + H+ [cytosol] + L-Methionine [cytosol] + Phosphate [cytosol]
   Genes: PP_0112 and PP_0114 and PP_0219

144. L-methionine tranport out via proton antiport (periplasm)
   H+ [periplasm] + L-Methionine [cytosol] -> H+ [cytosol] + L-Methionine [periplasm]
   Genes: PP_1248

145. L-serine via sodium symport (periplasm)
   Sodium [periplasm] + L-Serine [periplasm] -> Sodium [cytosol] + L-Serine [cytosol]
   Genes: PP_2443

146. L-serine export via facilitated transport
   L-Serine [cytosol] -> L-Serine [periplasm]
   Genes: PP_2872

147. L-threonine efflux transport via proton antiport (periplasm)
   H+ [periplasm] + L-Threonine [cytosol] -> H+ [cytosol] + L-Threonine [periplasm]
   Genes: PP_0699 or PP_2239

148. L-threonine  via sodium symport (periplasm)
   Sodium [periplasm] + L-Threonine [periplasm] -> Sodium [cytosol] + L-Threonine [cytosol]
   Genes: PP_2443

149. L-valine reversible transport via proton symport (periplasm)
   H+ [periplasm] + L-Valine [periplasm] -> H+ [cytosol] + L-Valine [cytosol]
   Genes: PP_4184

150. L-valine transport out via proton antiport (periplasm)
   H+ [periplasm] + L-Valine [cytosol] -> H+ [cytosol] + L-Valine [periplasm]
   Genes: PP_2385

Genes: PP_1167, PP_1169, PP_1700, PP_0948, PP_1150, PP_1152, PP_3124, PP_3405, PP_2872, PP_1743, PP_4653, PP_3992, PP_0524, PP_4688, PP_0881, PP_0880, PP_0879, PP_0878, PP_0885, PP_4840, PP_0496, PP_4309, PP_2428, PP_2592, PP_0916, PP_1929, PP_0137, PP_3636, PP_0209, PP_0043, PP_0044, PP_2408, PP_5385, PP_4930, PP_3559, PP_3187, PP_4533, PP_5067, PP_1353, PP_4645, PP_1728, PP_3751, PP_5262, PP_4652, PP_1259, PP_4001, PP_2837, PP_3600, PP_5023, PP_2548, PP_2647, PP_4455, PP_4453, PP_4282, PP_3349, PP_0927, PP_2239, PP_0198, PP_4184, PP_4923, PP_1248, PP_0824, PP_0112, PP_0114, PP_0219, PP_0660, PP_2106, PP_2860, PP_2092, PP_0288, PP_4323, PP_4327, PP_4325, PP_4326, PP_1831, PP_1229, PP_2443, PP_1458, PP_1701, PP_1469, PP_4235, PP_4237, PP_0699, PP_4290, PP_2385

Subsystem: Transport, Inner Membrane